# Purine metabolism - Streptococcus pneumoniae SPNA45 (serotype 3)
KEGG pathway snu00230
Organism: Streptococcus pneumoniae SPNA45 (serotype 3) (Prokaryotes > Bacteria > Bacilli > Streptococcus)
Derived from the reference map by orthology, which does not show that the pathway is active here.
Class: Metabolism > Nucleotide metabolism

De novo purine biosynthesis, PRPP + glutamine => IMP (module M00048, complete in this genome):
1. 5-Phospho-alpha-D-ribose 1-diphosphate + L-Glutamine => 5-Phosphoribosylamine. 5-Phosphoribosylamine + Diphosphate + L-Glutamate <=> L-Glutamine + 5-Phospho-alpha-D-ribose 1-diphosphate + H2O (R01072, EC 2.4.2.14). Catalysed by amidophosphoribosyltransferase: purF (SPNA45_01980).
2. 5-Phosphoribosylamine => 5'-Phosphoribosylglycinamide. ATP + 5-Phosphoribosylamine + Glycine <=> ADP + Orthophosphate + 5'-Phosphoribosylglycinamide (R04144, EC 6.3.4.13). Catalysed by phosphoribosylamine---glycine ligase: purD (SPNA45_01975).
3. 5'-Phosphoribosylglycinamide => 5'-Phosphoribosyl-N-formylglycinamide. 10-Formyltetrahydrofolate + 5'-Phosphoribosylglycinamide <=> Tetrahydrofolate + 5'-Phosphoribosyl-N-formylglycinamide (R04325, EC 2.1.2.2). Catalysed by phosphoribosylglycinamide formyltransferase 1: purN (SPNA45_01978).
4. 5'-Phosphoribosyl-N-formylglycinamide => 2-(Formamido)-N1-(5'-phosphoribosyl)acetamidine. ATP + 5'-Phosphoribosyl-N-formylglycinamide + L-Glutamine + H2O <=> ADP + Orthophosphate + 2-(Formamido)-N1-(5'-phosphoribosyl)acetamidine + L-Glutamate (R04463, EC 6.3.5.3). Catalysed by phosphoribosylformylglycinamidine synthase: SPNA45_01981.
5. 2-(Formamido)-N1-(5'-phosphoribosyl)acetamidine => Aminoimidazole ribotide. ATP + 2-(Formamido)-N1-(5'-phosphoribosyl)acetamidine <=> ADP + Orthophosphate + Aminoimidazole ribotide (R04208, EC 6.3.3.1). Catalysed by phosphoribosylformylglycinamidine cyclo-ligase: purM (SPNA45_01979).
6. Aminoimidazole ribotide => 5-Carboxyamino-1-(5-phospho-D-ribosyl)imidazole. ATP + Aminoimidazole ribotide + HCO3- <=> ADP + Orthophosphate + 5-Carboxyamino-1-(5-phospho-D-ribosyl)imidazole (R07404, EC 6.3.4.18). Catalysed by 5-(carboxyamino)imidazole ribonucleotide synthase: purK (SPNA45_01973).
7. 5-Carboxyamino-1-(5-phospho-D-ribosyl)imidazole <=> 1-(5-Phospho-D-ribosyl)-5-amino-4-imidazolecarboxylate (R07405, EC 5.4.99.18). Catalysed by 5-(carboxyamino)imidazole ribonucleotide mutase: purE (SPNA45_01974).
8. 1-(5-Phospho-D-ribosyl)-5-amino-4-imidazolecarboxylate <=> 1-(5'-Phosphoribosyl)-5-amino-4-(N-succinocarboxamide)-imidazole. ATP + 1-(5-Phospho-D-ribosyl)-5-amino-4-imidazolecarboxylate + L-Aspartate <=> ADP + Orthophosphate + 1-(5'-Phosphoribosyl)-5-amino-4-(N-succinocarboxamide)-imidazole (R04591, EC 6.3.2.6). Catalysed by phosphoribosylaminoimidazole-succinocarboxamide synthase: purC (SPNA45_01982).
9. 1-(5'-Phosphoribosyl)-5-amino-4-(N-succinocarboxamide)-imidazole <=> 1-(5'-Phosphoribosyl)-5-amino-4-imidazolecarboxamide. 1-(5'-Phosphoribosyl)-5-amino-4-(N-succinocarboxamide)-imidazole <=> Fumarate + 1-(5'-Phosphoribosyl)-5-amino-4-imidazolecarboxamide (R04559, EC 4.3.2.2). Catalysed by adenylosuccinate lyase: purB (SPNA45_01972).
10. 1-(5'-Phosphoribosyl)-5-amino-4-imidazolecarboxamide => 1-(5'-Phosphoribosyl)-5-formamido-4-imidazolecarboxamide. 10-Formyltetrahydrofolate + 1-(5'-Phosphoribosyl)-5-amino-4-imidazolecarboxamide <=> Tetrahydrofolate + 1-(5'-Phosphoribosyl)-5-formamido-4-imidazolecarboxamide (R04560, EC 2.1.2.3). Catalysed by phosphoribosylaminoimidazolecarboxamide formyltransferase / IMP cyclohydrolase: purH (SPNA45_01976).
11. 1-(5'-Phosphoribosyl)-5-formamido-4-imidazolecarboxamide <=> IMP. IMP + H2O <=> 1-(5'-Phosphoribosyl)-5-formamido-4-imidazolecarboxamide (R01127, EC 3.5.4.10). Catalysed by phosphoribosylaminoimidazolecarboxamide formyltransferase / IMP cyclohydrolase: purH.

Guanine ribonucleotide biosynthesis, IMP => GDP,GTP (module M00050, complete in this genome):
1. IMP => Xanthosine 5'-phosphate. IMP + NAD+ + H2O <=> Xanthosine 5'-phosphate + NADH + H+ (R01130, EC 1.1.1.205). Catalysed by IMP dehydrogenase: guaB (SPNA45_02079).
2. Xanthosine 5'-phosphate => GMP. ATP + Xanthosine 5'-phosphate + Ammonia <=> AMP + Diphosphate + GMP (R01230, EC 6.3.5.2). Catalysed by GMP synthase (glutamine-hydrolysing): guaA (SPNA45_00765). Alternatively: ATP + Xanthosine 5'-phosphate + L-Glutamine + H2O <=> AMP + Diphosphate + GMP + L-Glutamate (R01231, EC 6.3.5.2). Catalysed by GMP synthase (glutamine-hydrolysing): guaA.
3. GMP <=> GDP. ATP + GMP <=> ADP + GDP (R00332, EC 2.7.4.8). Catalysed by guanylate kinase: gmk (SPNA45_00506).
4. GDP <=> GTP. ATP + GDP <=> ADP + GTP (R00330, EC 2.7.4.6). Catalysed by nucleoside-diphosphate kinase: ndk (SPNA45_00257).

Adenine ribonucleotide biosynthesis, IMP => ADP,ATP (module M00049, complete in this genome):
1. IMP => N6-(1,2-Dicarboxyethyl)-AMP. GTP + IMP + L-Aspartate <=> GDP + Orthophosphate + N6-(1,2-Dicarboxyethyl)-AMP (R01135, EC 6.3.4.4). Catalysed by adenylosuccinate synthase: purA (SPNA45_00017).
2. N6-(1,2-Dicarboxyethyl)-AMP => AMP. N6-(1,2-Dicarboxyethyl)-AMP <=> Fumarate + AMP (R01083, EC 4.3.2.2). Catalysed by adenylosuccinate lyase: purB.
3. AMP <=> ADP. ATP + AMP <=> 2 ADP (R00127, EC 2.7.4.3). Catalysed by adenylate kinase: adk (SPNA45_01801).
4. ADP <=> ATP. ATP + NDP <=> ADP + Nucleoside triphosphate (R00331, EC 2.7.4.6). Catalysed by nucleoside-diphosphate kinase: ndk.

Further reactions:
Inosine <=> Hypoxanthine. Inosine + Orthophosphate <=> Hypoxanthine + alpha-D-Ribose 1-phosphate (R01863, EC 2.4.2.1). Catalysed by purine-nucleoside phosphorylase: punA (SPNA45_01145); purine-nucleoside phosphorylase: deoD (SPNA45_01148).
Guanosine <=> Guanine. Guanosine + Orthophosphate <=> Guanine + alpha-D-Ribose 1-phosphate (R02147, EC 2.4.2.1). Catalysed by purine-nucleoside phosphorylase: punA; purine-nucleoside phosphorylase: deoD.
D-Ribose 5-phosphate => 5-Phospho-alpha-D-ribose 1-diphosphate. ATP + D-Ribose 5-phosphate <=> AMP + 5-Phospho-alpha-D-ribose 1-diphosphate (R01049, EC 2.7.6.1). Catalysed by ribose-phosphate pyrophosphokinase: prsA2 (SPNA45_01388), prsA1 (SPNA45_01995).
1-(5'-Phosphoribosyl)-5-amino-4-imidazolecarboxamide <=> 5-Amino-4-imidazolecarboxyamide. 1-(5'-Phosphoribosyl)-5-amino-4-imidazolecarboxamide + Diphosphate <=> 5-Amino-4-imidazolecarboxyamide + 5-Phospho-alpha-D-ribose 1-diphosphate (R04378, EC 2.4.2.7). Catalysed by adenine phosphoribosyltransferase: apt (SPNA45_00645).
Hypoxanthine => IMP. IMP + Diphosphate <=> Hypoxanthine + 5-Phospho-alpha-D-ribose 1-diphosphate (R01132, EC 2.4.2.8). Catalysed by hypoxanthine phosphoribosyltransferase: hpt (SPNA45_00012).
Adenine <=> Deoxyadenosine. Deoxyadenosine + Orthophosphate <=> Adenine + 2-Deoxy-D-ribose 1-phosphate (R02557, EC 2.4.2.1). Catalysed by purine-nucleoside phosphorylase: punA; purine-nucleoside phosphorylase: deoD.
dAMP <=> dADP. ATP + dAMP <=> ADP + dADP (R01547, EC 2.7.4.3). Catalysed by adenylate kinase: adk.
dADP <=> dATP. ATP + dADP <=> ADP + dATP (R01137, EC 2.7.4.6). Catalysed by nucleoside-diphosphate kinase: ndk.
Deoxyinosine <=> Hypoxanthine. Deoxyinosine + Orthophosphate <=> Hypoxanthine + 2-Deoxy-D-ribose 1-phosphate (R02748, EC 2.4.2.1). Catalysed by purine-nucleoside phosphorylase: punA; purine-nucleoside phosphorylase: deoD.
AMP <=> Adenine. AMP + Diphosphate <=> Adenine + 5-Phospho-alpha-D-ribose 1-diphosphate (R00190, EC 2.4.2.7). Catalysed by adenine phosphoribosyltransferase: apt.
Adenosine <=> Adenine. Adenosine + Orthophosphate <=> Adenine + alpha-D-Ribose 1-phosphate (R01561, EC 2.4.2.1). Catalysed by purine-nucleoside phosphorylase: punA; purine-nucleoside phosphorylase: deoD.
Xanthine => Xanthosine 5'-phosphate. Xanthosine 5'-phosphate + Diphosphate <=> Xanthine + 5-Phospho-alpha-D-ribose 1-diphosphate (R02142, EC 2.4.2.22, 2.4.2.8). Catalysed by hypoxanthine phosphoribosyltransferase: hpt; xanthine phosphoribosyltransferase: xpt (SPNA45_00404).
Xanthosine <=> Xanthine. Xanthosine + Orthophosphate <=> Xanthine + alpha-D-Ribose 1-phosphate (R02297, EC 2.4.2.1). Catalysed by purine-nucleoside phosphorylase: punA; purine-nucleoside phosphorylase: deoD.
Carbamoyl phosphate => HCO3- + Ammonia. ATP + Ammonia + HCO3- <=> ADP + Carbamoyl phosphate + H2O (R00150, EC 2.7.2.2). Catalysed by carbamate kinase: arcC (SPNA45_02004).
ATP => dATP. ATP + Formate <=> dATP + CO2 + H2O (R11634, EC 1.1.98.6). Catalysed by ribonucleoside-triphosphate reductase (formate): nrdD (SPNA45_01828).
GMP => IMP. IMP + Ammonia + NADP+ <=> GMP + NADPH + H+ (R01134, EC 1.7.1.7). Catalysed by GMP reductase: SPNA45_00931.
Guanine => GMP. GMP + Diphosphate <=> Guanine + 5-Phospho-alpha-D-ribose 1-diphosphate (R01229, EC 2.4.2.22, 2.4.2.8). Catalysed by hypoxanthine phosphoribosyltransferase: hpt; xanthine phosphoribosyltransferase: xpt.
dGDP <=> dGTP. ATP + dGDP <=> ADP + dGTP (R01857, EC 2.7.4.6). Catalysed by nucleoside-diphosphate kinase: ndk.
dGTP => dGMP. dGTP + H2O <=> dGMP + Diphosphate (R01855, EC 3.6.1.-). Catalysed by XTP/dITP diphosphohydrolase: SPNA45_00373.
dGMP <=> dGDP. ATP + dGMP <=> ADP + dGDP (R02090, EC 2.7.4.8). Catalysed by guanylate kinase: gmk.
N6-Succino-2-amino-2'-deoxyadenylate => dZMP. N6-Succino-2-amino-2'-deoxyadenylate <=> dZMP + Fumarate (R12851, EC 4.3.2.2). Catalysed by adenylosuccinate lyase: purB.
dZMP => dZDP. dZMP + ATP <=> dZDP + ADP (R12852, EC 2.7.4.8). Catalysed by guanylate kinase: gmk.
dZDP => dZTP. dZDP + ATP <=> dZTP + ADP (R12853, EC 2.7.4.6). Catalysed by nucleoside-diphosphate kinase: ndk.
Deoxyguanosine <=> Guanine. Deoxyguanosine + Orthophosphate <=> Guanine + 2-Deoxy-D-ribose 1-phosphate (R01969, EC 2.4.2.1). Catalysed by purine-nucleoside phosphorylase: punA; purine-nucleoside phosphorylase: deoD.
GTP => Guanosine 3'-diphosphate 5'-triphosphate. ATP + GTP <=> AMP + Guanosine 3'-diphosphate 5'-triphosphate (R00429, EC 2.7.6.5). Catalysed by GTP diphosphokinase / guanosine-3',5'-bis(diphosphate) 3'-diphosphatase: relA (SPNA45_00595); GTP pyrophosphokinase: SPNA45_01390.
Guanosine 3',5'-bis(diphosphate) <=> GDP. Guanosine 3',5'-bis(diphosphate) + H2O <=> GDP + Diphosphate (R00336, EC 3.1.7.2). Catalysed by GTP diphosphokinase / guanosine-3',5'-bis(diphosphate) 3'-diphosphatase: relA.
GTP => dGTP. GTP + Formate <=> dGTP + CO2 + H2O (R11633, EC 1.1.98.6). Catalysed by ribonucleoside-triphosphate reductase (formate): nrdD.
IDP <=> ITP. ATP + IDP <=> ADP + ITP (R00722, EC 2.7.4.6). Catalysed by nucleoside-diphosphate kinase: ndk.
ITP => IMP. ITP + H2O <=> IMP + Diphosphate (R00720, EC 3.6.1.66). Catalysed by XTP/dITP diphosphohydrolase: SPNA45_00373.
ADP-ribose => D-Ribose 5-phosphate. ADP-ribose + H2O <=> AMP + D-Ribose 5-phosphate (R01054, EC 3.6.1.13, 3.6.1.-). Catalysed by ADP-ribose diphosphatase: SPNA45_01286.
alpha-D-Ribose 1-phosphate <=> D-Ribose 5-phosphate (R01057, EC 5.4.2.2, 5.4.2.7). Catalysed by phosphoglucomutase: pgmA (SPNA45_00722), SPNA45_01684; phosphopentomutase: deoB (SPNA45_01143).
XTP => Xanthosine 5'-phosphate. XTP + H2O <=> Xanthosine 5'-phosphate + Diphosphate (R02720, EC 3.6.1.66). Catalysed by XTP/dITP diphosphohydrolase: SPNA45_00373.
dIDP <=> dITP. ATP + dIDP <=> ADP + dITP (R03530, EC 2.7.4.6). Catalysed by nucleoside-diphosphate kinase: ndk.
dITP => 2'-Deoxyinosine 5'-phosphate. dITP + H2O <=> 2'-Deoxyinosine 5'-phosphate + Diphosphate (R03531, EC 3.6.1.66). Catalysed by XTP/dITP diphosphohydrolase: SPNA45_00373.

Modules complete in this genome:
De novo purine biosynthesis, PRPP + glutamine => IMP (M00048)
Adenine ribonucleotide biosynthesis, IMP => ADP,ATP (M00049)
Guanine ribonucleotide biosynthesis, IMP => GDP,GTP (M00050)
PRPP biosynthesis, ribose-5P => PRPP (M00005)
